# Metabolic pathways - Aurantimicrobium minutum (part 3 of 5)
KEGG pathway amin01100
Organism: Aurantimicrobium minutum (Prokaryotes > Bacteria > Actinomycetota > Aurantimicrobium)
Genes are placed on KEGG's reference pathway by orthology. The organism may not use every step.
Only part of this genome's gene assignments is listed here.

[Shikimate pathway, phosphoenolpyruvate + erythrose-4P => chorismate (module M00022, partly present)]
(7) 5-O-(1-Carboxyvinyl)-3-phosphoshikimate <=> Chorismate. 5-O-(1-Carboxyvinyl)-3-phosphoshikimate <=> Chorismate + Orthophosphate (R01714, EC 4.2.3.5). Catalysed by chorismate synthase: AUMI_15230.

[Tryptophan biosynthesis, chorismate => tryptophan (module M00023, partly present)]
(1) Chorismate <=> Anthranilate. Chorismate + Ammonia <=> Anthranilate + Pyruvate + H2O (R00985, EC 4.1.3.27). Catalysed by anthranilate synthase component I: AUMI_15480. Alternatively: Chorismate + L-Glutamine <=> Anthranilate + Pyruvate + L-Glutamate (R00986, EC 4.1.3.27). Catalysed by anthranilate synthase component I: AUMI_15480.
(2) Anthranilate <=> N-(5-Phospho-D-ribosyl)anthranilate. N-(5-Phospho-D-ribosyl)anthranilate + Diphosphate <=> Anthranilate + 5-Phospho-alpha-D-ribose 1-diphosphate (R01073, EC 2.4.2.18). Catalysed by anthranilate phosphoribosyltransferase: AUMI_15730.
(3) N-(5-Phospho-D-ribosyl)anthranilate <=> 1-(2-Carboxyphenylamino)-1-deoxy-D-ribulose 5-phosphate (R03509, EC 5.3.1.24). Catalysed by phosphoribosyl isomerase A: AUMI_17400.
(4) 1-(2-Carboxyphenylamino)-1-deoxy-D-ribulose 5-phosphate <=> Indoleglycerol phosphate. 1-(2-Carboxyphenylamino)-1-deoxy-D-ribulose 5-phosphate <=> Indoleglycerol phosphate + CO2 + H2O (R03508, EC 4.1.1.48). Catalysed by indole-3-glycerol phosphate synthase: AUMI_15510.
(5) Indoleglycerol phosphate <=> L-Tryptophan. L-Serine + Indoleglycerol phosphate <=> L-Tryptophan + D-Glyceraldehyde 3-phosphate + H2O (R02722, EC 4.2.1.20). Catalysed by tryptophan synthase alpha chain: AUMI_15530; tryptophan synthase beta chain: AUMI_15520.

[De novo pyrimidine biosynthesis, glutamine (+ PRPP) => UMP (module M00051, partly present)]
(1) L-Glutamine <=> Carbamoyl phosphate. 2 ATP + L-Glutamine + HCO3- + H2O <=> 2 ADP + Orthophosphate + L-Glutamate + Carbamoyl phosphate (R00575, EC 6.3.5.5). Catalysed by carbamoyl-phosphate synthase large subunit: AUMI_15340; carbamoyl-phosphate synthase small subunit: AUMI_15330.
(2) Carbamoyl phosphate <=> N-Carbamoyl-L-aspartate. Carbamoyl phosphate + L-Aspartate <=> Orthophosphate + N-Carbamoyl-L-aspartate (R01397, EC 2.1.3.2). Catalysed by aspartate carbamoyltransferase catalytic subunit: AUMI_15300.
(3) N-Carbamoyl-L-aspartate <=> (S)-Dihydroorotate. (S)-Dihydroorotate + H2O <=> N-Carbamoyl-L-aspartate (R01993, EC 3.5.2.3). Catalysed by dihydroorotase: AUMI_15310.
(4) (S)-Dihydroorotate <=> Orotate. (S)-Dihydroorotate + Quinone <=> Orotate + Hydroquinone (R01868, EC 1.3.5.2). Catalysed by dihydroorotate dehydrogenase: AUMI_15840.
(5) Orotate + 5-Phospho-alpha-D-ribose 1-diphosphate <=> Orotidine 5'-phosphate. Orotidine 5'-phosphate + Diphosphate <=> Orotate + 5-Phospho-alpha-D-ribose 1-diphosphate (R01870, EC 2.4.2.10). Catalysed by orotate phosphoribosyltransferase: AUMI_114980.
(6) Orotidine 5'-phosphate <=> UMP. Orotidine 5'-phosphate <=> UMP + CO2 (R00965, EC 4.1.1.23). Catalysed by orotidine-5'-phosphate decarboxylase: AUMI_15350.

[NAD biosynthesis, tryptophan => quinolinate => NAD (module M00912, partly present)]
(1) L-Tryptophan <=> L-Formylkynurenine. L-Tryptophan + Oxygen <=> L-Formylkynurenine (R00678, EC 1.13.11.11). Catalysed by tryptophan 2,3-dioxygenase: AUMI_115120.
(2) L-Formylkynurenine <=> L-Kynurenine. Reaction R01959.
(3) L-Kynurenine <=> 3-Hydroxy-L-kynurenine. Reaction R01960.
(4) 3-Hydroxy-L-kynurenine <=> 3-Hydroxyanthranilate. 3-Hydroxy-L-kynurenine + H2O <=> 3-Hydroxyanthranilate + L-Alanine (R02668, EC 3.7.1.3). Catalysed by kynureninase: AUMI_115100.
(5) 3-Hydroxyanthranilate <=> 2-Amino-3-carboxymuconate semialdehyde. Reaction R02665.
(6) 2-Amino-3-carboxymuconate semialdehyde <=> Quinolinate. Quinolinate + H2O <=> 2-Amino-3-carboxymuconate semialdehyde (R04293). Non-enzymatic.
(7) Quinolinate <=> Nicotinate D-ribonucleotide. Reaction R03348 (AUMI_19040), as in step 3 of module M00115.
(8) Nicotinate D-ribonucleotide <=> Deamino-NAD+. Reaction R03005 (AUMI_16410), as in step 4 of module M00115.
(9) Deamino-NAD+ <=> NAD+. Reaction R00257 (AUMI_14650), as in step 5 of module M00115.

[Ornithine biosynthesis, glutamate => ornithine (module M00028, partly present)]
(1) L-Glutamate <=> N-Acetyl-L-glutamate. Acetyl-CoA + L-Glutamate <=> CoA + N-Acetyl-L-glutamate (R00259, EC 2.3.1.1). Catalysed by amino-acid N-acetyltransferase: AUMI_112530; glutamate N-acetyltransferase / amino-acid N-acetyltransferase: AUMI_17270.
(2) N-Acetyl-L-glutamate <=> N-Acetyl-L-glutamate 5-phosphate. ATP + N-Acetyl-L-glutamate <=> ADP + N-Acetyl-L-glutamate 5-phosphate (R02649, EC 2.7.2.8). Catalysed by acetylglutamate kinase: AUMI_17260.
(3) N-Acetyl-L-glutamate 5-phosphate <=> N-Acetyl-L-glutamate 5-semialdehyde. N-Acetyl-L-glutamate 5-semialdehyde + Orthophosphate + NADP+ <=> N-Acetyl-L-glutamate 5-phosphate + NADPH + H+ (R03443, EC 1.2.1.38). Catalysed by N-acetyl-gamma-glutamyl-phosphate reductase: AUMI_17280.
(4) N-Acetyl-L-glutamate 5-semialdehyde <=> N-Acetylornithine. Reaction R02283.
(5) N-Acetylornithine <=> L-Ornithine. N-Acetylornithine + L-Glutamate <=> L-Ornithine + N-Acetyl-L-glutamate (R02282, EC 2.3.1.35). Catalysed by glutamate N-acetyltransferase / amino-acid N-acetyltransferase: AUMI_17270.

[Fatty acid biosynthesis, initiation (module M00082, partly present)]
(1) Acetyl-CoA <=> Malonyl-CoA. ATP + Acetyl-CoA + HCO3- <=> ADP + Orthophosphate + Malonyl-CoA (R00742, EC 6.4.1.2). Catalysed by acetyl-CoA/propionyl-CoA/long-chain acyl-CoA carboxylase, biotin carboxylase, biotin carboxyl carrier protein: AUMI_11100.
(2) Malonyl-CoA <=> Malonyl-[acyl-carrier protein]. Malonyl-CoA + Acyl-carrier protein <=> CoA + Malonyl-[acyl-carrier protein] (R01626, EC 2.3.1.39). Catalysed by [acyl-carrier-protein] S-malonyltransferase: AUMI_14530.
(3) From the substrate of step 1: Acetyl-CoA <=> Acetyl-[acyl-carrier protein]. Reaction R01624.
(4) Acetyl-[acyl-carrier protein] + Malonyl-[acyl-carrier protein] <=> Acetoacetyl-[acp]. Acetyl-[acyl-carrier protein] + Malonyl-[acyl-carrier protein] <=> Acetoacetyl-[acp] + CO2 + Acyl-carrier protein (R04355, EC 2.3.1.179). Catalysed by 3-oxoacyl-[acyl-carrier-protein] synthase II: AUMI_14500.
  Alternative to steps 3-4: Acetyl-CoA + Malonyl-[acyl-carrier protein] <=> Acetoacetyl-[acp]. Acetyl-CoA + Malonyl-[acyl-carrier protein] <=> Acetoacetyl-[acp] + CoA + CO2 (R10707, EC 2.3.1.180). Catalysed by 3-oxoacyl-[acyl-carrier-protein] synthase III: AUMI_14520.

[Phenylalanine biosynthesis, chorismate => phenylpyruvate => phenylalanine (module M00024, partly present)]
(1) Chorismate <=> Prephenate (R01715, EC 5.4.99.5). Catalysed by chorismate mutase: AUMI_115030.
(2) Prephenate <=> Phenylpyruvate. Prephenate <=> Phenylpyruvate + H2O + CO2 (R01373, EC 4.2.1.51). Catalysed by prephenate dehydratase: AUMI_113060.
(3) Phenylpyruvate <=> L-Phenylalanine. L-Phenylalanine + 2-Oxoglutarate <=> Phenylpyruvate + L-Glutamate (R00694, EC 2.6.1.1, 2.6.1.9). Catalysed by aspartate aminotransferase: AUMI_10200; histidinol-phosphate aminotransferase: AUMI_10250, AUMI_17430.

[Tyrosine biosynthesis, chorismate => HPP => tyrosine (module M00025, partly present)]
(1) Chorismate <=> Prephenate. Reaction R01715 (AUMI_115030), as in step 1 of module M00024.
(2) Prephenate <=> 3-(4-Hydroxyphenyl)pyruvate. Prephenate + NAD+ <=> 3-(4-Hydroxyphenyl)pyruvate + CO2 + NADH + H+ (R01728, EC 1.3.1.12). Catalysed by prephenate dehydrogenase: AUMI_16950.
(3) 3-(4-Hydroxyphenyl)pyruvate <=> L-Tyrosine. L-Tyrosine + 2-Oxoglutarate <=> 3-(4-Hydroxyphenyl)pyruvate + L-Glutamate (R00734, EC 2.6.1.1, 2.6.1.9). Catalysed by aspartate aminotransferase: AUMI_10200; histidinol-phosphate aminotransferase: AUMI_10250, AUMI_17430.

[GABA (gamma-Aminobutyrate) shunt (module M00027, partly present)]
(1) L-Glutamate <=> 4-Aminobutanoate. Reaction R00261.
(2) 4-Aminobutanoate <=> Succinate semialdehyde. 4-Aminobutanoate + 2-Oxoglutarate <=> Succinate semialdehyde + L-Glutamate (R01648, EC 2.6.1.19). Catalysed by 4-aminobutyrate aminotransferase / (S)-3-amino-2-methylpropionate transaminase / 5-aminovalerate transaminase: AUMI_18480.
(3) Succinate semialdehyde <=> Succinate. Succinate semialdehyde + NAD+ + H2O <=> Succinate + NADH + H+ (R00713, EC 1.2.1.16). Catalysed by succinate-semialdehyde dehydrogenase / glutarate-semialdehyde dehydrogenase: AUMI_10800, AUMI_115710, AUMI_17710. Alternatively: Succinate semialdehyde + NADP+ + H2O <=> Succinate + NADPH + H+ (R00714, EC 1.2.1.16, 1.2.1.79). Catalysed by succinate-semialdehyde dehydrogenase / glutarate-semialdehyde dehydrogenase: AUMI_10800, AUMI_115710, AUMI_17710.

[C1-unit interconversion, prokaryotes (module M00140, partly present)]
(1) Tetrahydrofolate <=> 5,10-Methylenetetrahydrofolate. 5,10-Methylenetetrahydrofolate + Glycine + H2O <=> Tetrahydrofolate + L-Serine (R00945, EC 2.1.2.1). Catalysed by glycine hydroxymethyltransferase: AUMI_111130.
(2) 5,10-Methylenetetrahydrofolate <=> 5,10-Methenyltetrahydrofolate. 5,10-Methylenetetrahydrofolate + NADP+ <=> 5,10-Methenyltetrahydrofolate + NADPH (R01220, EC 1.5.1.5). Catalysed by methylenetetrahydrofolate dehydrogenase (NADP+) / methenyltetrahydrofolate cyclohydrolase: AUMI_111120.
(3) 5,10-Methenyltetrahydrofolate <=> 10-Formyltetrahydrofolate. 5,10-Methenyltetrahydrofolate + H2O <=> 10-Formyltetrahydrofolate + H+ (R01655, EC 3.5.4.9). Catalysed by methylenetetrahydrofolate dehydrogenase (NADP+) / methenyltetrahydrofolate cyclohydrolase: AUMI_111120.
(4) 10-Formyltetrahydrofolate <=> Tetrahydrofolate. Reaction R00943.

[Pantothenate biosynthesis, valine/L-aspartate => pantothenate (module M00119, partly present)]
(1) L-Valine <=> 3-Methyl-2-oxobutanoic acid. Reaction R01214 (AUMI_13080), as in step 5 of module M00019.
(2) 3-Methyl-2-oxobutanoic acid <=> 2-Dehydropantoate. 5,10-Methylenetetrahydrofolate + 3-Methyl-2-oxobutanoic acid + H2O <=> Tetrahydrofolate + 2-Dehydropantoate (R01226, EC 2.1.2.11). Catalysed by 3-methyl-2-oxobutanoate hydroxymethyltransferase: AUMI_14640.
(3) 2-Dehydropantoate <=> (R)-Pantoate. Reaction R02472.
(4) New starting compound: L-Aspartate <=> beta-Alanine. Reaction R00489.
(5) (R)-Pantoate + beta-Alanine <=> Pantothenate. ATP + (R)-Pantoate + beta-Alanine <=> AMP + Diphosphate + Pantothenate (R02473, EC 6.3.2.1). Catalysed by pantoate--beta-alanine ligase: AUMI_112620.

[Isoleucine biosynthesis, pyruvate => 2-oxobutanoate (module M00535, partly present)]
(1) Pyruvate <=> (R)-2-Methylmalate. Reaction R07399.
(2) (R)-2-Methylmalate <=> 2-Methylmaleate. (R)-2-Methylmalate <=> 2-Methylmaleate + H2O (R03896, EC 4.2.1.35). Catalysed by 3-isopropylmalate/(R)-2-methylmalate dehydratase large subunit: AUMI_13140; 3-isopropylmalate/(R)-2-methylmalate dehydratase small subunit: AUMI_13150.
(3) 2-Methylmaleate <=> D-erythro-3-Methylmalate. 2-Methylmaleate + H2O <=> D-erythro-3-Methylmalate (R03898, EC 4.2.1.35). Catalysed by 3-isopropylmalate/(R)-2-methylmalate dehydratase large subunit: AUMI_13140; 3-isopropylmalate/(R)-2-methylmalate dehydratase small subunit: AUMI_13150.
(4) D-erythro-3-Methylmalate <=> 2-Oxobutanoate. 2-Oxobutanoate + CO2 + NADH + H+ <=> D-erythro-3-Methylmalate + NAD+ (R00994, EC 1.1.1.85). Catalysed by 3-isopropylmalate dehydrogenase: AUMI_13070.

[Glycogen biosynthesis, glucose-1P => glycogen/starch (module M00854, partly present)]
(1) D-Glucose 1-phosphate <=> UDP-glucose. Reaction R00289 (AUMI_11500), as in step 3 of module M00549.
(2) UDP-glucose <=> Amylose. Reaction R00292.
(3) From the substrate of step 1: D-Glucose 1-phosphate <=> ADP-glucose. ATP + D-Glucose 1-phosphate <=> Diphosphate + ADP-glucose (R00948, EC 2.7.7.27). Catalysed by glucose-1-phosphate adenylyltransferase: AUMI_16090.
(4) ADP-glucose <=> Amylose. Reaction R02421.
(5) Amylose <=> Starch (R02110, EC 2.4.1.18). Catalysed by 1,4-alpha-glucan branching enzyme: AUMI_17890.

[Methionine degradation (module M00035, partly present)]
(1) L-Methionine <=> S-Adenosyl-L-methionine. Orthophosphate + Diphosphate + S-Adenosyl-L-methionine <=> ATP + L-Methionine + H2O (R00177, EC 2.5.1.6). Catalysed by S-adenosylmethionine synthetase: AUMI_15390.
(2) S-Adenosyl-L-methionine <=> S-Adenosyl-L-homocysteine. Reaction R04858.
(3) S-Adenosyl-L-homocysteine <=> L-Homocysteine. S-Adenosyl-L-homocysteine + H2O <=> Adenosine + L-Homocysteine (R00192, EC 3.13.2.1). Catalysed by adenosylhomocysteinase: AUMI_11310.
(4) L-Serine + L-Homocysteine <=> L-Cystathionine. Reaction R01290.

[Galactose degradation, Leloir pathway, galactose => alpha-D-glucose-1P (module M00632, partly present)]
(1) D-Galactose <=> alpha-D-Galactose (R10619, EC 5.1.3.3). Catalysed by aldose 1-epimerase: AUMI_10340.
(2) alpha-D-Galactose <=> alpha-D-Galactose 1-phosphate. Reaction R01092.
(3) alpha-D-Galactose 1-phosphate + UDP-glucose <=> UDP-alpha-D-galactose + D-Glucose 1-phosphate. Reaction R00955.
(4) UDP-alpha-D-galactose <=> UDP-glucose. UDP-glucose <=> UDP-alpha-D-galactose (R00291, EC 5.1.3.2). Catalysed by UDP-glucose 4-epimerase: AUMI_11650.

[Further reactions]
  Acetoacetyl-[acp] <=> (3R)-3-Hydroxybutanoyl-[acyl-carrier protein]. (3R)-3-Hydroxybutanoyl-[acyl-carrier protein] + NADP+ <=> Acetoacetyl-[acp] + NADPH + H+ (R04533, EC 1.1.1.100). Catalysed by 3-oxoacyl-[acyl-carrier protein] reductase: AUMI_113500, AUMI_16110, AUMI_16750.
  Butyryl-[acp] + Malonyl-[acyl-carrier protein] <=> 3-Oxohexanoyl-[acp]. Butyryl-[acp] + Malonyl-[acyl-carrier protein] <=> 3-Oxohexanoyl-[acp] + CO2 + Acyl-carrier protein (R04952, EC 2.3.1.179). Catalysed by 3-oxoacyl-[acyl-carrier-protein] synthase II: AUMI_14500.
  3-Oxohexanoyl-[acp] <=> (3R)-3-Hydroxyhexanoyl-[acyl-carrier protein]. (3R)-3-Hydroxyhexanoyl-[acyl-carrier protein] + NADP+ <=> 3-Oxohexanoyl-[acp] + NADPH + H+ (R04953, EC 1.1.1.100). Catalysed by 3-oxoacyl-[acyl-carrier protein] reductase: AUMI_113500, AUMI_16110, AUMI_16750.
  Hexanoyl-[acp] + Malonyl-[acyl-carrier protein] <=> 3-Oxooctanoyl-[acp]. Hexanoyl-[acp] + Malonyl-[acyl-carrier protein] <=> 3-Oxooctanoyl-[acp] + CO2 + Acyl-carrier protein (R04957, EC 2.3.1.179). Catalysed by 3-oxoacyl-[acyl-carrier-protein] synthase II: AUMI_14500.
  3-Oxooctanoyl-[acp] <=> (3R)-3-Hydroxyoctanoyl-[acyl-carrier protein]. (3R)-3-Hydroxyoctanoyl-[acyl-carrier protein] + NADP+ <=> 3-Oxooctanoyl-[acp] + NADPH + H+ (R04536, EC 1.1.1.100). Catalysed by 3-oxoacyl-[acyl-carrier protein] reductase: AUMI_113500, AUMI_16110, AUMI_16750.
  Octanoyl-[acp] + Malonyl-[acyl-carrier protein] <=> 3-Oxodecanoyl-[acp]. Octanoyl-[acp] + Malonyl-[acyl-carrier protein] <=> 3-Oxodecanoyl-[acp] + CO2 + Acyl-carrier protein (R04960, EC 2.3.1.179). Catalysed by 3-oxoacyl-[acyl-carrier-protein] synthase II: AUMI_14500.
  3-Oxodecanoyl-[acp] <=> (3R)-3-Hydroxydecanoyl-[acyl-carrier protein]. (3R)-3-Hydroxydecanoyl-[acyl-carrier protein] + NADP+ <=> 3-Oxodecanoyl-[acp] + NADPH (R04534, EC 1.1.1.100). Catalysed by 3-oxoacyl-[acyl-carrier protein] reductase: AUMI_113500, AUMI_16110, AUMI_16750.
  Decanoyl-[acp] + Malonyl-[acyl-carrier protein] <=> 3-Oxododecanoyl-[acp]. Decanoyl-[acp] + Malonyl-[acyl-carrier protein] <=> 3-Oxododecanoyl-[acp] + CO2 + Acyl-carrier protein (R04963, EC 2.3.1.179). Catalysed by 3-oxoacyl-[acyl-carrier-protein] synthase II: AUMI_14500.
  3-Oxododecanoyl-[acp] <=> (3R)-3-Hydroxydodecanoyl-[acyl-carrier protein]. (3R)-3-Hydroxydodecanoyl-[acyl-carrier protein] + NADP+ <=> 3-Oxododecanoyl-[acp] + NADPH + H+ (R04964, EC 1.1.1.100). Catalysed by 3-oxoacyl-[acyl-carrier protein] reductase: AUMI_113500, AUMI_16110, AUMI_16750.
  Dodecanoyl-[acyl-carrier protein] + Malonyl-[acyl-carrier protein] <=> 3-Oxotetradecanoyl-[acp]. Dodecanoyl-[acyl-carrier protein] + Malonyl-[acyl-carrier protein] <=> 3-Oxotetradecanoyl-[acp] + CO2 + Acyl-carrier protein (R04726, EC 2.3.1.179). Catalysed by 3-oxoacyl-[acyl-carrier-protein] synthase II: AUMI_14500.
  3-Oxotetradecanoyl-[acp] <=> (3R)-3-Hydroxytetradecanoyl-[acyl-carrier protein]. (3R)-3-Hydroxytetradecanoyl-[acyl-carrier protein] + NADP+ <=> 3-Oxotetradecanoyl-[acp] + NADPH + H+ (R04566, EC 1.1.1.100). Catalysed by 3-oxoacyl-[acyl-carrier protein] reductase: AUMI_113500, AUMI_16110, AUMI_16750.
  Tetradecanoyl-[acp] + Malonyl-[acyl-carrier protein] <=> 3-Oxohexadecanoyl-[acp]. Tetradecanoyl-[acp] + Malonyl-[acyl-carrier protein] <=> 3-Oxohexadecanoyl-[acp] + CO2 + Acyl-carrier protein (R04968, EC 2.3.1.179). Catalysed by 3-oxoacyl-[acyl-carrier-protein] synthase II: AUMI_14500.
  3-Oxohexadecanoyl-[acp] <=> (3R)-3-Hydroxypalmitoyl-[acyl-carrier protein]. (3R)-3-Hydroxypalmitoyl-[acyl-carrier protein] + NADP+ <=> 3-Oxohexadecanoyl-[acp] + NADPH + H+ (R04543, EC 1.1.1.100). Catalysed by 3-oxoacyl-[acyl-carrier protein] reductase: AUMI_113500, AUMI_16110, AUMI_16750.
  Propanoyl-CoA <=> (S)-Methylmalonyl-CoA. ATP + Propanoyl-CoA + HCO3- <=> ADP + Orthophosphate + (S)-Methylmalonyl-CoA (R01859, EC 6.4.1.3). Catalysed by acetyl-CoA/propionyl-CoA/long-chain acyl-CoA carboxylase, biotin carboxylase, biotin carboxyl carrier protein: AUMI_11100; propionyl-CoA/long-chain acyl-CoA carboxylase carboxyl transferase subunit: AUMI_11140.
  2-Hydroxymuconate semialdehyde <=> 2-Hydroxymuconate. 2-Hydroxymuconate semialdehyde + NAD+ + H2O <=> 2-Hydroxymuconate + NADH + H+ (R02762, EC 1.2.1.85). Catalysed by aminomuconate-semialdehyde/2-hydroxymuconate-6-semialdehyde dehydrogenase: AUMI_10070.
  2-Hydroxy-5-methyl-cis,cis-muconic semialdehyde <=> 2-Hydroxy-5-methyl-cis,cis-muconate. 2-Hydroxy-5-methyl-cis,cis-muconic semialdehyde + NAD+ + H2O <=> 2-Hydroxy-5-methyl-cis,cis-muconate + NADH + H+ (R05353, EC 1.2.1.85). Catalysed by aminomuconate-semialdehyde/2-hydroxymuconate-6-semialdehyde dehydrogenase: AUMI_10070.
  OPC8-CoA <=> trans-2-Enoyl-OPC8-CoA. OPC8-CoA + FAD <=> trans-2-Enoyl-OPC8-CoA + FADH2 (R07888, EC 1.3.3.6). Catalysed by acyl-CoA oxidase: AUMI_112990.
  3-Oxo-OPC8-CoA <=> OPC6-CoA. OPC6-CoA + Acetyl-CoA <=> CoA + 3-Oxo-OPC8-CoA (R07891, EC 2.3.1.16). Catalysed by acetyl-CoA acyltransferase: AUMI_14920.
  OPC6-CoA <=> trans-2-Enoyl-OPC6-CoA. OPC6-CoA + FAD <=> trans-2-Enoyl-OPC6-CoA + FADH2 (R07892, EC 1.3.3.6). Catalysed by acyl-CoA oxidase: AUMI_112990.
  3-Oxo-OPC6-CoA <=> OPC4-CoA. OPC4-CoA + Acetyl-CoA <=> CoA + 3-Oxo-OPC6-CoA (R07895, EC 2.3.1.16). Catalysed by acetyl-CoA acyltransferase: AUMI_14920.
  OPC4-CoA <=> trans-2-Enoyl-OPC4-CoA. OPC4-CoA + FAD <=> trans-2-Enoyl-OPC4-CoA + FADH2 (R07896, EC 1.3.3.6). Catalysed by acyl-CoA oxidase: AUMI_112990.
  3-Oxo-OPC4-CoA <=> (+)-7-Isojasmonic acid CoA. (+)-7-Isojasmonic acid CoA + Acetyl-CoA <=> CoA + 3-Oxo-OPC4-CoA (R07899, EC 2.3.1.16). Catalysed by acetyl-CoA acyltransferase: AUMI_14920.
  2-Oxoglutarate <=> L-Glutamate. L-Glutamate + NADP+ + H2O <=> 2-Oxoglutarate + Ammonia + NADPH + H+ (R00248, EC 1.4.1.13). Catalysed by glutamate synthase (NADPH) large chain: AUMI_15550; glutamate synthase (NADPH) small chain: AUMI_15560.
  D-Erythrose 4-phosphate + Glycerone phosphate <=> Sedoheptulose 1,7-bisphosphate. Sedoheptulose 1,7-bisphosphate <=> Glycerone phosphate + D-Erythrose 4-phosphate (R01829, EC 4.1.2.13). Catalysed by fructose-bisphosphate aldolase, class II: AUMI_19260.
  Geranylgeranyl diphosphate <=> Prephytoene diphosphate. 2 Geranylgeranyl diphosphate <=> Diphosphate + Prephytoene diphosphate (R02065, EC 2.5.1.32). Catalysed by 15-cis-phytoene synthase: AUMI_114130.
  Prephytoene diphosphate <=> 15-cis-Phytoene. Prephytoene diphosphate <=> Diphosphate + 15-cis-Phytoene (R04218, EC 2.5.1.32). Catalysed by 15-cis-phytoene synthase: AUMI_114130.
  Phosphoenolpyruvate <=> Pyruvate. ATP + Pyruvate <=> ADP + Phosphoenolpyruvate (R00200, EC 2.7.1.40). Catalysed by pyruvate kinase: AUMI_15570.
  Dolichyl phosphate D-mannose + [Protein]-L-serine <=> (Man)1 (Ser/Thr)1. Dolichyl phosphate D-mannose + [Protein]-L-serine <=> Dolichyl phosphate + G13027 (R07620, EC 2.4.1.109). Catalysed by dolichyl-phosphate-mannose-protein mannosyltransferase: AUMI_110080.
  5-Aminopentanoate <=> 5-Oxopentanoate. 5-Aminopentanoate + 2-Oxoglutarate <=> 5-Oxopentanoate + L-Glutamate (R02274, EC 2.6.1.48). Catalysed by 4-aminobutyrate aminotransferase / (S)-3-amino-2-methylpropionate transaminase / 5-aminovalerate transaminase: AUMI_18480.
  5-Oxopentanoate <=> Glutarate. 5-Oxopentanoate + NAD+ + H2O <=> Glutarate + NADH + H+ (R02401, EC 1.2.1.20). Catalysed by succinate-semialdehyde dehydrogenase / glutarate-semialdehyde dehydrogenase: AUMI_10800, AUMI_115710, AUMI_17710.
  Glutaryl-CoA <=> Crotonoyl-CoA. Glutaryl-CoA + Electron-transferring flavoprotein <=> Crotonoyl-CoA + Reduced electron-transferring flavoprotein + CO2 (R02488, EC 1.3.8.6). Catalysed by glutaryl-CoA dehydrogenase: AUMI_18580.
  2-Phosphoglycolate <=> Glycolate. 2-Phosphoglycolate + H2O <=> Glycolate + Orthophosphate (R01334, EC 3.1.3.18). Catalysed by phosphoglycolate phosphatase: AUMI_113510, AUMI_113530.
  Malonyl-[acp] methyl ester <=> 3-Ketoglutaryl-[acp] methyl ester. Malonyl-[acp] methyl ester + Malonyl-[acyl-carrier protein] <=> 3-Ketoglutaryl-[acp] methyl ester + CO2 + Acyl-carrier protein (R10115, EC 2.3.1.179). Catalysed by 3-oxoacyl-[acyl-carrier-protein] synthase II: AUMI_14500.
  3-Ketoglutaryl-[acp] methyl ester <=> 3-Hydroxyglutaryl-[acp] methyl ester. 3-Ketoglutaryl-[acp] methyl ester + NADPH + H+ <=> 3-Hydroxyglutaryl-[acp] methyl ester + NADP+ (R10116, EC 1.1.1.100). Catalysed by 3-oxoacyl-[acyl-carrier protein] reductase: AUMI_113500, AUMI_16110, AUMI_16750.
  Glutaryl-[acp] methyl ester <=> 3-Ketopimeloyl-[acp] methyl ester. Glutaryl-[acp] methyl ester + Malonyl-[acyl-carrier protein] <=> 3-Ketopimeloyl-[acp] methyl ester + CO2 + Acyl-carrier protein (R10119, EC 2.3.1.179). Catalysed by 3-oxoacyl-[acyl-carrier-protein] synthase II: AUMI_14500.
  3-Ketopimeloyl-[acp] methyl ester <=> 3-Hydroxypimeloyl-[acp] methyl ester. 3-Ketopimeloyl-[acp] methyl ester + NADPH + H+ <=> 3-Hydroxypimeloyl-[acp] methyl ester + NADP+ (R10120, EC 1.1.1.100). Catalysed by 3-oxoacyl-[acyl-carrier protein] reductase: AUMI_113500, AUMI_16110, AUMI_16750.
  Guanosine <=> alpha-D-Ribose 1-phosphate. Guanosine + Orthophosphate <=> Guanine + alpha-D-Ribose 1-phosphate (R02147, EC 2.4.2.1). Catalysed by purine-nucleoside phosphorylase: AUMI_11080.
  Thiamin monophosphate <=> Thiamin diphosphate. ATP + Thiamin monophosphate <=> ADP + Thiamin diphosphate (R00617, EC 2.7.4.16). Catalysed by thiamine-monophosphate kinase: AUMI_13220.
  2-Methoxy-6-all-trans-polyprenyl-1,4-benzoquinol <=> 5-Methoxy-2-methyl-3-(all-trans-polyprenyl)benzene-1,4-diol. S-Adenosyl-L-methionine + 2-Methoxy-6-all-trans-polyprenyl-1,4-benzoquinol <=> S-Adenosyl-L-homocysteine + 5-Methoxy-2-methyl-3-(all-trans-polyprenyl)benzene-1,4-diol (R09737, EC 2.1.1.201). Catalysed by demethylmenaquinone methyltransferase / 2-methoxy-6-polyprenyl-1,4-benzoquinol methylase: AUMI_114850.
  UDP-glucose <=> UDP-glucuronate. UDP-glucose + H2O + 2 NAD+ <=> UDP-glucuronate + 2 NADH + 2 H+ (R00286, EC 1.1.1.22). Catalysed by UDPglucose 6-dehydrogenase: AUMI_10600.
  D-Xylulose <=> D-Xylulose 5-phosphate. ATP + D-Xylulose <=> ADP + D-Xylulose 5-phosphate (R01639, EC 2.7.1.17). Catalysed by xylulokinase: AUMI_10380.
  trans-Cinnamate <=> cis-3-(3-Carboxyethenyl)-3,5-cyclohexadiene-1,2-diol. trans-Cinnamate + Oxygen + NADH + H+ <=> cis-3-(3-Carboxyethenyl)-3,5-cyclohexadiene-1,2-diol + NAD+ (R06783, EC 1.14.12.19). Catalysed by 3-phenylpropionate/trans-cinnamate dioxygenase ferredoxin reductase component: AUMI_19500; 3-phenylpropionate/trans-cinnamate dioxygenase ferredoxin component: AUMI_14210.
  3-Oxoadipyl-CoA <=> Succinyl-CoA. Succinyl-CoA + Acetyl-CoA <=> CoA + 3-Oxoadipyl-CoA (R00829, EC 2.3.1.16). Catalysed by acetyl-CoA acyltransferase: AUMI_14920.
  3,4-Dihydroxy-L-phenylalanine <=> 4,5-seco-Dopa. 3,4-Dihydroxy-L-phenylalanine + Oxygen <=> 4,5-seco-Dopa (R08836, EC 1.13.11.-). Catalysed by 4,5-DOPA dioxygenase extradiol: AUMI_111160.
  L-Leucine <=> 4-Methyl-2-oxopentanoate. L-Leucine + 2-Oxoglutarate <=> 4-Methyl-2-oxopentanoate + L-Glutamate (R01090, EC 2.6.1.42). Catalysed by branched-chain amino acid aminotransferase: AUMI_13080.
  4-Methyl-2-oxopentanoate + Thiamin diphosphate <=> 3-Methyl-1-hydroxybutyl-ThPP + CO2 (R07601, EC 1.2.4.4). Catalysed by 2-oxoisovalerate dehydrogenase E1 component subunit alpha: AUMI_113240; 2-oxoisovalerate dehydrogenase E1 component subunit beta: AUMI_113230.
  3-Methyl-1-hydroxybutyl-ThPP + Enzyme N6-(lipoyl)lysine <=> [Dihydrolipoyllysine-residue (2-methylpropanoyl)transferase] S-(3-methylbutanoyl)dihydrolipoyllysine + Thiamin diphosphate (R07602, EC 1.2.4.4). Catalysed by 2-oxoisovalerate dehydrogenase E1 component subunit alpha: AUMI_113240; 2-oxoisovalerate dehydrogenase E1 component subunit beta: AUMI_113230.
  [Dihydrolipoyllysine-residue (2-methylpropanoyl)transferase] S-(3-methylbutanoyl)dihydrolipoyllysine <=> 3-Methylbutanoyl-CoA + Enzyme N6-(dihydrolipoyl)lysine. 3-Methylbutanoyl-CoA + Enzyme N6-(dihydrolipoyl)lysine <=> CoA + [Dihydrolipoyllysine-residue (2-methylpropanoyl)transferase] S-(3-methylbutanoyl)dihydrolipoyllysine (R04097, EC 2.3.1.168). Catalysed by 2-oxoisovalerate dehydrogenase E2 component (dihydrolipoyl transacylase): AUMI_113220.
  Oxaloacetate <=> L-Aspartate. L-Aspartate + 2-Oxoglutarate <=> Oxaloacetate + L-Glutamate (R00355, EC 2.6.1.1). Catalysed by aspartate aminotransferase: AUMI_10200.
  (6Z,9Z,12Z,15Z,18Z,21Z)-Tetracosahexaenoyl-CoA => (2E,6Z,9Z,12Z,15Z,18Z,21Z)-Tetracosaheptaenoyl-CoA. (6Z,9Z,12Z,15Z,18Z,21Z)-Tetracosahexaenoyl-CoA + Oxygen <=> (2E,6Z,9Z,12Z,15Z,18Z,21Z)-Tetracosaheptaenoyl-CoA + Hydrogen peroxide (R07934, EC 1.3.3.6). Catalysed by acyl-CoA oxidase: AUMI_112990.
  (6Z,9Z,12Z,15Z,18Z)-Tetracosapentaenoyl-CoA => (2E,6Z,9Z,12Z,15Z,18Z)-Tetracosahexaenoyl-CoA. (6Z,9Z,12Z,15Z,18Z)-Tetracosapentaenoyl-CoA + Oxygen <=> (2E,6Z,9Z,12Z,15Z,18Z)-Tetracosahexaenoyl-CoA + Hydrogen peroxide (R07950, EC 1.3.3.6). Catalysed by acyl-CoA oxidase: AUMI_112990.
  Anthraniloyl-CoA <=> 2-Methylquinolin-4-ol. Anthraniloyl-CoA + 2 Malonyl-CoA <=> 2-Methylquinolin-4-ol + 3 CO2 + 3 CoA (R12049, EC 2.3.1.-). Catalysed by acyl carrier protein: AUMI_14510.
  Indoleglycerol phosphate <=> Indole. Indoleglycerol phosphate <=> Indole + D-Glyceraldehyde 3-phosphate (R02340, EC 4.2.1.20). Catalysed by tryptophan synthase alpha chain: AUMI_15530; tryptophan synthase beta chain: AUMI_15520.
  Acetate <=> Acetyl-CoA. ATP + Acetate + CoA <=> AMP + Diphosphate + Acetyl-CoA (R00235, EC 6.2.1.1). Catalysed by acetyl-CoA synthetase: AUMI_10650.
  2-Aminomuconate semialdehyde <=> 2-Aminomuconate. 2-Aminomuconate semialdehyde + NAD+ + H2O <=> 2-Aminomuconate + H+ + NADH (R03889, EC 1.2.1.32). Catalysed by aminomuconate-semialdehyde/2-hydroxymuconate-6-semialdehyde dehydrogenase: AUMI_10070.
  5,10-Methylenetetrahydrofolate <=> 5-Methyltetrahydrofolate. 5-Methyltetrahydrofolate + NAD+ <=> 5,10-Methylenetetrahydrofolate + NADH + H+ (R07168, EC 1.5.1.54). Catalysed by methylenetetrahydrofolate reductase (NADH): AUMI_17460.
  2-Oxo-3-hydroxy-4-phosphobutanoate <=> O-Phospho-4-hydroxy-L-threonine. O-Phospho-4-hydroxy-L-threonine + 2-Oxoglutarate <=> 2-Oxo-3-hydroxy-4-phosphobutanoate + L-Glutamate (R05085, EC 2.6.1.52). Catalysed by phosphoserine aminotransferase: AUMI_110310.
  Pyridoxine phosphate <=> Pyridoxal phosphate. Pyridoxine phosphate + Oxygen <=> Hydrogen peroxide + Pyridoxal phosphate (R00278, EC 1.4.3.5). Catalysed by pyridoxamine 5'-phosphate oxidase: AUMI_110190.
  Adenosine <=> Inosine. Adenosine + H2O <=> Inosine + Ammonia (R01560, EC 3.5.4.4). Catalysed by adenosine deaminase: AUMI_11070.
  Inosine <=> Hypoxanthine. Inosine + Orthophosphate <=> Hypoxanthine + alpha-D-Ribose 1-phosphate (R01863, EC 2.4.2.1). Catalysed by purine-nucleoside phosphorylase: AUMI_11080.
  Thiamin monophosphate <=> Thiamine. Thiamin monophosphate + H2O <=> Thiamine + Orthophosphate (R02135, EC 3.1.3.100). Catalysed by ribosome biogenesis GTPase / thiamine phosphate phosphatase: AUMI_11660.
  L-Tryptophan <=> Tryptamine. L-Tryptophan <=> Tryptamine + CO2 (R00685, EC 4.1.1.105, 4.1.1.28). Catalysed by aromatic-L-amino-acid/L-tryptophan decarboxylase: AUMI_111230.
  2-trans,6-trans-Farnesal <=> Farnesoic acid. 2-trans,6-trans-Farnesal + NAD+ + H2O <=> Farnesoic acid + NADH + H+ (R08146, EC 1.2.1.3). Catalysed by aldehyde dehydrogenase (NAD+): AUMI_18300, AUMI_19480.
  L-Threonine <=> 2-Oxobutanoate. L-Threonine <=> 2-Oxobutanoate + Ammonia (R00996, EC 4.3.1.19). Catalysed by threonine dehydratase: AUMI_19700.
  L-Tyrosine <=> Tyramine. L-Tyrosine <=> Tyramine + CO2 (R00736, EC 4.1.1.28). Catalysed by aromatic-L-amino-acid/L-tryptophan decarboxylase: AUMI_111230.
  Ammonia <=> L-Glutamine. ATP + L-Glutamate + Ammonia <=> ADP + Orthophosphate + L-Glutamine (R00253, EC 6.3.1.2). Catalysed by glutamine synthetase: AUMI_10020, AUMI_115730, AUMI_14660, AUMI_14680, AUMI_18190.
  Very-long-chain acyl-CoA <=> Very-long-chain alpha-carboxyacyl-CoA. ATP + Very-long-chain acyl-CoA + HCO3- <=> ADP + Orthophosphate + Very-long-chain alpha-carboxyacyl-CoA (R13256, EC 6.4.1.-). Catalysed by acetyl-CoA/propionyl-CoA/long-chain acyl-CoA carboxylase, biotin carboxylase, biotin carboxyl carrier protein: AUMI_11100; propionyl-CoA/long-chain acyl-CoA carboxylase carboxyl transferase subunit: AUMI_11140.
  Propanoyl-CoA <=> Propenoyl-CoA. Propanoyl-CoA + Oxygen <=> Propenoyl-CoA + Hydrogen peroxide (R12356, EC 1.3.3.6). Catalysed by acyl-CoA oxidase: AUMI_112990.
  3-Oxopropanoate <=> Acetyl-CoA. 3-Oxopropanoate + CoA + NAD+ <=> Acetyl-CoA + CO2 + NADH + H+ (R00705, EC 1.2.1.18, 1.2.1.27). Catalysed by malonate-semialdehyde dehydrogenase (acetylating) / methylmalonate-semialdehyde dehydrogenase: AUMI_19220.
  3-Oxopropanoate <=> Acetyl-CoA. 3-Oxopropanoate + CoA + NADP+ <=> Acetyl-CoA + CO2 + NADPH + H+ (R00706, EC 1.2.1.18). Catalysed by malonate-semialdehyde dehydrogenase (acetylating) / methylmalonate-semialdehyde dehydrogenase: AUMI_19220.
  O-Phospho-L-homoserine <=> L-Threonine. O-Phospho-L-homoserine + H2O <=> L-Threonine + Orthophosphate (R01466, EC 4.2.3.1). Catalysed by threonine synthase: AUMI_11930.
  3,4-Dihydroxyphenylacetate <=> 2-Hydroxy-5-carboxymethylmuconate semialdehyde. 3,4-Dihydroxyphenylacetate + Oxygen <=> 2-Hydroxy-5-carboxymethylmuconate semialdehyde (R03303, EC 1.13.11.15). Catalysed by 3,4-dihydroxyphenylacetate 2,3-dioxygenase: AUMI_10080.
  2-Hydroxy-5-carboxymethylmuconate semialdehyde <=> 5-Carboxymethyl-2-hydroxymuconate. 2-Hydroxy-5-carboxymethylmuconate semialdehyde + NAD+ + H2O <=> 5-Carboxymethyl-2-hydroxymuconate + NADH + H+ (R04418, EC 1.1.1.312). Catalysed by 2-hydroxy-4-carboxymuconate semialdehyde hemiacetal dehydrogenase: AUMI_19370.
